Pathway: Butanoate metabolism - Azospirillum sp. TSH58
KEGG pathway azt00650
Organism: Azospirillum sp. TSH58 (Prokaryotes > Bacteria > Alphaproteobacteria > Azospirillum)
Derived from the reference map by orthology, which does not show that the pathway is active here.
Class: Metabolism > Carbohydrate metabolism

GABA (gamma-Aminobutyrate) shunt (module M00027, partly present)
1. L-Glutamate => 4-Aminobutanoate. Reaction R00261. No gene is listed for this step.
2. 4-Aminobutanoate <=> Succinate semialdehyde. 4-Aminobutanoate + 2-Oxoglutarate <=> Succinate semialdehyde + L-Glutamate (R01648, EC 2.6.1.19). Catalysed by 4-aminobutyrate aminotransferase / (S)-3-amino-2-methylpropionate transaminase / 5-aminovalerate transaminase: gabT (TSH58p_24635). Alternatively: 4-Aminobutanoate + Pyruvate <=> Succinate semialdehyde + L-Alanine (R10178, EC 2.6.1.96). Catalysed by 4-aminobutyrate---pyruvate transaminase: TSH58p_13270.
3. Succinate semialdehyde => Succinate. Succinate semialdehyde + NAD+ + H2O <=> Succinate + NADH + H+ (R00713, EC 1.2.1.16). Catalysed by succinate-semialdehyde dehydrogenase / glutarate-semialdehyde dehydrogenase: TSH58p_24630, TSH58p_16950. Alternatively: Succinate semialdehyde + NADP+ + H2O <=> Succinate + NADPH + H+ (R00714, EC 1.2.1.16, 1.2.1.79). Catalysed by succinate-semialdehyde dehydrogenase / glutarate-semialdehyde dehydrogenase: TSH58p_24630, TSH58p_16950.

Ketone body biosynthesis, acetyl-CoA => acetoacetate/3-hydroxybutyrate/acetone (module M00088, partly present)
1. Acetyl-CoA <=> Acetoacetyl-CoA. 2 Acetyl-CoA <=> CoA + Acetoacetyl-CoA (R00238, EC 2.3.1.9). Catalysed by acetyl-CoA C-acetyltransferase: TSH58p_20405, TSH58p_30215, TSH58p_00455, TSH58p_01025.
2. Acetoacetyl-CoA + Acetyl-CoA => (S)-3-Hydroxy-3-methylglutaryl-CoA. Reaction R01978. No gene is listed for this step.
3. (S)-3-Hydroxy-3-methylglutaryl-CoA => Acetoacetate + Acetyl-CoA. (S)-3-Hydroxy-3-methylglutaryl-CoA <=> Acetyl-CoA + Acetoacetate (R01360, EC 4.1.3.4). Catalysed by hydroxymethylglutaryl-CoA lyase: TSH58p_00480.
4. Acetoacetate <=> (R)-3-Hydroxybutanoate. (R)-3-Hydroxybutanoate + NAD+ <=> Acetoacetate + NADH + H+ (R01361, EC 1.1.1.30). Catalysed by 3-hydroxybutyrate dehydrogenase: TSH58p_32450, TSH58p_23995.
5. From the product of step 3: Acetoacetate => Acetone. Reaction R01366. No gene is listed for this step.

Further reactions
  Acetoacetate => Acetoacetyl-CoA. ATP + Acetoacetate + CoA <=> AMP + Diphosphate + Acetoacetyl-CoA (R01357, EC 6.2.1.16). Catalysed by acetoacetyl-CoA synthetase: TSH58p_24000.
  Succinate <=> Fumarate. Quinone + Succinate <=> Hydroquinone + Fumarate (R02164, EC 1.3.5.1). Catalysed by succinate dehydrogenase flavoprotein subunit: TSH58p_09325; succinate dehydrogenase iron-sulfur subunit: TSH58p_09320; succinate dehydrogenase cytochrome b subunit: sdhC (TSH58p_09335); succinate dehydrogenase membrane anchor subunit: sdhD (TSH58p_09330).
  Pyruvate => Acetyl-CoA. Acetyl-CoA + Formate <=> CoA + Pyruvate (R00212, EC 2.3.1.54). Catalysed by formate C-acetyltransferase: pflB (TSH58p_23495), pflB (TSH58p_19000).
  Pyruvate => (S)-2-Acetolactate. (S)-2-Acetolactate + CO2 <=> 2 Pyruvate (R00226, EC 2.2.1.6). Catalysed by acetolactate synthase I/II/III large subunit: TSH58p_02735, TSH58p_06520, TSH58p_19845; acetolactate synthase I/III small subunit: TSH58p_06515.
  (R)-Acetoin <=> (R,R)-Butane-2,3-diol. (R,R)-Butane-2,3-diol + NAD+ <=> (R)-Acetoin + NADH + H+ (R02946, EC 1.1.1.4). Catalysed by meso-butanediol dehydrogenase / (S,S)-butanediol dehydrogenase / diacetyl reductase: TSH58p_08210.
  Diacetyl => (R)-Acetoin. (R)-Acetoin + NAD+ <=> Diacetyl + NADH + H+ (R02855, EC 1.1.1.303). Catalysed by meso-butanediol dehydrogenase / (S,S)-butanediol dehydrogenase / diacetyl reductase: TSH58p_08210.
  Diacetyl => (S)-Acetoin. Diacetyl + NADH + H+ <=> (S)-Acetoin + NAD+ (R09078, EC 1.1.1.304). Catalysed by meso-butanediol dehydrogenase / (S,S)-butanediol dehydrogenase / diacetyl reductase: TSH58p_08210.
  (S)-Acetoin <=> (S,S)-Butane-2,3-diol. (S,S)-Butane-2,3-diol + NAD+ <=> (S)-Acetoin + NADH + H+ (R03707, EC 1.1.1.76). Catalysed by meso-butanediol dehydrogenase / (S,S)-butanediol dehydrogenase / diacetyl reductase: TSH58p_08210.
  Pyruvate => Acetyl-CoA. 2 Reduced ferredoxin + Acetyl-CoA + CO2 + 2 H+ <=> 2 Oxidized ferredoxin + Pyruvate + CoA (R01196, EC 1.2.7.11). Catalysed by 2-oxoglutarate/2-oxoacid ferredoxin oxidoreductase subunit alpha: TSH58p_10510; 2-oxoglutarate/2-oxoacid ferredoxin oxidoreductase subunit beta: TSH58p_10505.
  Butanal => Butanoyl-CoA. Butanal + CoA + NAD+ <=> Butanoyl-CoA + NADH + H+ (R01172, EC 1.2.1.10). Catalysed by acetaldehyde dehydrogenase / alcohol dehydrogenase: TSH58p_20000.
  Butanoyl-CoA => Crotonoyl-CoA. Butanoyl-CoA + FAD <=> FADH2 + Crotonoyl-CoA (R01175, EC 1.3.8.1). Catalysed by butyryl-CoA dehydrogenase: TSH58p_00460.
  Crotonoyl-CoA <=> (S)-3-Hydroxybutanoyl-CoA. (S)-3-Hydroxybutanoyl-CoA <=> Crotonoyl-CoA + H2O (R03026, EC 4.2.1.150, 4.2.1.17). Catalysed by enoyl-CoA hydratase: TSH58p_11535; short-chain-enoyl-CoA hydratase: TSH58p_01410, TSH58p_17005.
  (S)-3-Hydroxybutanoyl-CoA <=> Acetoacetyl-CoA. (S)-3-Hydroxybutanoyl-CoA + NAD+ <=> Acetoacetyl-CoA + NADH + H+ (R01975, EC 1.1.1.35). Catalysed by 3-hydroxyacyl-CoA dehydrogenase: TSH58p_27905.
  (S)-3-Hydroxybutanoyl-CoA <=> Acetoacetyl-CoA. (S)-3-Hydroxybutanoyl-CoA + NADP+ <=> Acetoacetyl-CoA + NADPH + H+ (R01976, EC 1.1.1.157). Catalysed by 3-hydroxybutyryl-CoA dehydrogenase: TSH58p_24265, TSH58p_32460.
  (R)-3-Hydroxybutanoyl-CoA <=> Acetoacetyl-CoA. (R)-3-Hydroxybutanoyl-CoA + NADP+ <=> Acetoacetyl-CoA + NADPH + H+ (R01977, EC 1.1.1.36). Catalysed by acetoacetyl-CoA reductase: TSH58p_20410, TSH58p_03095.
  (R)-3-Hydroxybutanoyl-CoA <=> Crotonoyl-CoA. (R)-3-Hydroxybutanoyl-CoA <=> Crotonoyl-CoA + H2O (R03027, EC 4.2.1.55). Catalysed by 3-hydroxybutyryl-CoA dehydratase: TSH58p_08135, TSH58p_01350.
  (R)-3-Hydroxybutanoyl-CoA <=> Poly-beta-hydroxybutyrate. n (R)-3-Hydroxybutanoyl-CoA <=> Poly-beta-hydroxybutyrate + n CoA (R04254, EC 2.3.1.304). Catalysed by poly[(R)-3-hydroxyalkanoate] polymerase subunit PhaC: TSH58p_20400, TSH58p_05275, TSH58p_17960.
  Poly-beta-hydroxybutyrate <=> (R)-3-((R)-3-Hydroxybutanoyloxy)butanoate. Poly-beta-hydroxybutyrate + H2O <=> Poly[(R)-3-hydroxybutanoate]x + (R)-3-((R)-3-Hydroxybutanoyloxy)butanoate (R05118, EC 3.1.1.75). Catalysed by poly(3-hydroxybutyrate) depolymerase: TSH58p_10340.
  Maleic acid <=> Fumarate (R01087, EC 5.2.1.1). Catalysed by maleate isomerase: TSH58p_19520, TSH58p_03010.
  Succinyl-CoA <=> Succinate. Succinyl-CoA + Acetate <=> Acetyl-CoA + Succinate (R10343, EC 2.8.3.18). Catalysed by succinyl-CoA:acetate CoA-transferase: TSH58p_01785.
  meso-2,3-Butanediol <=> (R)-Acetoin. meso-2,3-Butanediol + NAD+ <=> (R)-Acetoin + NADH + H+ (R10505, EC 1.1.1.-). Catalysed by meso-butanediol dehydrogenase / (S,S)-butanediol dehydrogenase / diacetyl reductase: TSH58p_08210.

Compounds on the reference map, across all species
Pyruvate; Acetyl-CoA; L-Glutamate; 2-Oxoglutarate; Succinate; Succinyl-CoA; Fumarate; Methanol; Butanoyl-CoA; Acetoacetate; Acetone; Succinate semialdehyde; Butanoic acid; Acetoacetyl-CoA; 4-Aminobutanoate; (S)-3-Hydroxy-3-methylglutaryl-CoA; (R)-Malate; Diacetyl; (R)-Acetoin; Crotonoyl-CoA; 4-Hydroxybutanoic acid; (R)-3-Hydroxybutanoate; (S)-3-Hydroxybutanoyl-CoA; Maleic acid; Butanal; (S)-Acetoin; Propan-2-ol; Vinylacetyl-CoA; Glutaconyl-1-CoA; Butanoylphosphate; 2-Hydroxyglutarate; (R,R)-Butane-2,3-diol; (S,S)-Butane-2,3-diol; 2-Hydroxyglutaryl-CoA; (R)-3-Hydroxybutanoyl-CoA; (R)-3-((R)-3-Hydroxybutanoyloxy)butanoate; (S)-2-Acetolactate; 1-Butanol; Poly-beta-hydroxybutyrate; 3-Butynoate; 3-Butyn-1-al; 3-Butyn-1-ol; 4-Hydroxybutyryl-CoA; Methyl acetate; meso-2,3-Butanediol; Propane; Butane

Related pathways
  Glycolysis / Gluconeogenesis; Citrate cycle (TCA cycle); Alanine, aspartate and glutamate metabolism; Arginine and proline metabolism; Pyruvate metabolism; Vitamin B6 metabolism
